output_orthofinder_from_HS (PaulineGHG/aucomana): adenosine deoxyribonucleotides de novo biosynthesis II
Organism: an organism or community that the file does not name
4 reactions and 7 genes.

- ADP + a reduced thioredoxin -> dADP + an oxidized thioredoxin + H2O in the cytosol. ADP reductase, encoded by (SF2703) or (SF2316) or (SF2704) or (SF2317) or (SF2798).
- dADP + ATP -> dATP + ADP in the cytosol. nucleoside diphosphate kinase, encoded by SF2564.
- formate + ATP + H+ -> CO2 + dATP + H2O in the cytosol. anaerobic ribonucleoside-triphosphate reductase, encoded by SF4252.
- ADP + a reduced NrdH glutaredoxin-like protein -> dADP + an oxidized NrdH glutaredoxin-like protein + H2O in the cytosol. ribonucleoside-diphosphate reductase, encoded by (SF2703) or (SF2316) or (SF2704) or (SF2317) or (SF2798).

Genes: SF2703, SF2316, SF2704, SF2317, SF2798, SF2564, SF4252